# Cardiolipin Biosynthesis CL(15:0/i-15:0/19:0/23:0) (SMP0663445)

Organism: Rattus norvegicus
Category: Metabolite Pathway / Metabolic
Propagated by homology from SMP0222932

## Summary
Cardiolipin (CL) is an important component of the inner mitochondrial membrane where it constitutes about 20% of the total lipid composition. It is essential for the optimal function of numerous enzymes that are involved in mitochondrial energy metabolism (Wikipedia). Cardiolipin biosynthesis occurs mainly in the mitochondria, but there also exists an alternative synthesis route for CDP-diacylglycerol that takes place in the endoplasmic reticulum. This second route may supplement this pathway. All membrane-localized enzymes are coloured dark green in the image. First, dihydroxyacetone phosphate (or glycerone phosphate) from glycolysis is used by the cytosolic enzyme glycerol-3-phosphate dehydrogenase [NAD(+)] to synthesize sn-glycerol 3-phosphate. Second, the mitochondrial outer membrane enzyme glycerol-3-phosphate acyltransferase esterifies an acyl-group to the sn-1 position of sn-glycerol 3-phosphate to form 1-acyl-sn-glycerol 3-phosphate (lysophosphatidic acid or LPA). Third, the enzyme 1-acyl-sn-glycerol-3-phosphate acyltransferase converts LPA into phosphatidic acid (PA or 1,2-diacyl-sn-glycerol 3-phosphate) by esterifying an acyl-group to the sn-2 position of the glycerol backbone. PA is then transferred to the inner mitochondrial membrane to continue cardiolipin synthesis. Fourth, magnesium-dependent phosphatidate cytidylyltransferase catalyzes the conversion of PA into CDP-diacylglycerol. Fifth, CDP-diacylglycerol--glycerol-3-phosphate 3-phosphatidyltransferase synthesizes phosphatidylglycerophosphate (PGP). Sixth, phosphatidylglycerophosphatase and protein-tyrosine phosphatase dephosphorylates PGP to form phosphatidylglycerol (PG). Last, cardiolipin synthase catalyzes the synthesis of cardiolipin by transferring a phosphatidyl group from a second CDP-diacylglycerol to PG. It requires a divalent metal cation cofactor.

## References
PMID 15057822, PMID 22673903, PMID 15489334, PMID 15632090